One subsystem of HOP_92_Zielinski_2017_core (PhysiCelldFBA/dfba_sbml_models), a genome-scale metabolic model of Homo sapiens: 5 reactions and 6 genes.
The model file names no subsystems; reactions are grouped by the subsystem or pathway that their identifiers have in BiGG, VMH, KEGG or MetaCyc, so a group may be only a fragment of its pathway.

reaction | equation | compartment | EC | gene rule | PMID
methylenetetrahydrofolate dehydrogenase (NADP) | 5,10-Methylenetetrahydrofolate + NADP+ <=> 5,10-Methenyltetrahydrofolate + NADPH | cytosol | 1.5.1.5 | MTHFD1 | -
methenyltetrahydrofolate cyclohydrolase | H2O + 5,10-Methenyltetrahydrofolate <=> 10-Formyltetrahydrofolate + H+ | cytosol | 1.5.1.15, 3.5.4.9 | MTHFD1 or MTHFD2L or MTHFD2P1 | -
formyltetrahydrofolate dehydrogenase | 10-Formyltetrahydrofolate + H2O + NADP+ => CO2 + H+ + NADPH + 5,6,7,8-Tetrahydrofolate | cytosol | 1.5.1.6 | ALDH1L1 | -
methylenetetrahydrofolate dehydrogenase (NAD), mitochondrial | 5,10-Methylenetetrahydrofolate + NAD+ => 5,10-Methenyltetrahydrofolate + NADH | mitochondrion | 1.5.1.15 | MTHFD2 | -
methenyltetrahydrifikate cyclohydrolase, mitochondrial | H2O + 5,10-Methenyltetrahydrofolate <=> 10-Formyltetrahydrofolate + H+ | mitochondrion | 1.5.1.15, 3.5.4.9 | MTHFD1L or MTHFD2 | -

Subsystem: Folate Metabolism